Glycerol and Glycerol-3-phosphate Uptake and Utilization in Pseudoalteromonas translucida TAC125
Subsystem of Pseudoalteromonas haloplanktis TAC125 SEED model (ModelSEED/ProjectNotebooks), a genome-scale metabolic model of Pseudoalteromonas translucida TAC125. It holds 7 reactions and 7 genes.

- HCN + H2S2O3 <-> Sulfite + Thiocyanate in the cytosol. thiosulfate:cyanide sulfurtranserase (EC 2.8.1.1), encoded by peg.2327.
- ATP + Glycerol <-> ADP + Glycerol-3-phosphate in the cytosol. ATP:glycerol 3-phosphotransferase (EC 2.7.1.30), encoded by peg.274 or peg.3476.
- FAD + Glycerol-3-phosphate <-> Glycerone-phosphate + FADH2 in the cytosol. sn-Glycerol-3-phosphate:(acceptor) 2-oxidoreductase (EC 1.1.99.5), encoded by peg.273 or peg.3472.
- NADP + Glycerol-3-phosphate <-> NADPH + H+ + Glycerone-phosphate in the cytosol. sn-Glycerol-3-phosphate:NADP+ 2-oxidoreductase (EC 1.1.1.94), encoded by peg.354.
- NAD + Glycerol-3-phosphate <-> NADH + H+ + Glycerone-phosphate in the cytosol. sn-Glycerol-3-phosphate:NAD+ 2-oxidoreductase (EC 1.1.1.8), encoded by peg.354.
- H2O + Glycerophosphoethanolamine <-> Glycerol-3-phosphate + Aminoethanol in the cytosol. sn-Glycero-3-phosphoethanolamine glycerophosphohydrolase (EC 3.1.4.2), encoded by peg.2641.
- H2O + Glycerophosphocholine <-> Glycerol-3-phosphate + Choline in the cytosol. sn-Glycero-3-phosphocholine glycerophosphohydrolase (EC 3.1.4.2), encoded by peg.2641.

Genes: peg.273, peg.3472, peg.2327, peg.274, peg.3476, peg.2641, peg.354